One subsystem of XR_BF (itsamit/BovineGut), a genome-scale metabolic model of an organism or community that the file does not name: 69 reactions and 22 genes.
The model file names no subsystems; reactions are grouped by the subsystem or pathway that their identifiers have in BiGG, VMH, KEGG or MetaCyc, so a group may be only a fragment of its pathway.

1. Palmitate:CoA ligase (AMP-forming), EC 6.2.1.3
   ATP + CoA + Palmitate => PPi + AMP + H+ + Palmitoyl-CoA  (c0bf)
   Genes: fig|6666666.1032887.peg.946 or fig|6666666.1032887.peg.417 or fig|6666666.1032887.peg.2932 or fig|6666666.1032887.peg.2685 or fig|6666666.1032887.peg.2211 or fig|6666666.1032887.peg.1864 or fig|6666666.1032887.peg.3897

2. Acyl carrier protein acetyltransferase
   hexadecanoyl-acp + CoA + H+ <=> Palmitoyl-CoA + ACP  (c0bf)
   Genes: fig|6666666.1032887.peg.3208

3. Malonyl CoA acyl carrier protein S malonyltransferase, EC 2.3.1.39, 2.3.1.85, 2.3.1.86
   H+ + Malonyl-CoA + ACP <=> CoA + Malonyl-acyl-carrierprotein-  (c0bf)
   Genes: fig|6666666.1032887.peg.3208

4. butyryl acyl carrier protein malonyl acyl carrier protein C acyltransferase decarboxylating, EC 2.3.1.179, 2.3.1.180, 2.3.1.41
   Butyryl-ACP + Malonyl-acyl-carrierprotein- => 3-Oxohexanoyl-[acp] + CO2 + ACP  (c0bf)
   Genes: (fig|6666666.1032887.peg.3210) and (fig|6666666.1032887.peg.3206)

5. (3R)-3-Hydroxyhexanoyl-[acyl-carrier-protein]:NADP+ oxidoreductase, EC 1.1.1.100, 2.3.1.85, 2.3.1.86
   NADP + D-3-Hydroxyhexanoyl-[acp] <=> NADPH + 3-Oxohexanoyl-[acp]  (c0bf)

6. acetyl-CoA:[acyl-carrier-protein] S-acetyltransferase, EC 2.3.1.179, 2.3.1.180, 2.3.1.38
   Acetyl-CoA + ACP <=> CoA + Acetyl-ACP  (c0bf)
   Genes: (fig|6666666.1032887.peg.3206) and (fig|6666666.1032887.peg.3210)

7. Acyl acyl carrier protein malonyl acyl carrier protein C acyltransferase decarboxylating, EC 2.3.1.179, 2.3.1.180, 2.3.1.41
   Acetyl-ACP + Malonyl-acyl-carrierprotein- => Acetoacetyl-ACP + CO2 + ACP  (c0bf)
   Genes: (fig|6666666.1032887.peg.3210) and (fig|6666666.1032887.peg.3206)

8. (3R)-3-Hydroxybutanoyl-[acyl-carrier protein]:NADP+ oxidoreductase, EC 1.1.1.100, 2.3.1.85, 2.3.1.86
   NADP + (R)-3-Hydroxybutanoyl-[acyl-carrier protein] <=> NADPH + Acetoacetyl-ACP  (c0bf)

9. rxn11700, EC 3.1.2.14
   Stearoyl-[acyl-carrier protein] + H2O <=> H+ + ocdca + ACP  (c0bf)

10. hexanoyl acyl carrier protein malonyl acyl carrier protein C acyltransferase decarboxylating, EC 2.3.1.179, 2.3.1.180, 2.3.1.41
   Hexanoyl-ACP + H+ + Malonyl-acyl-carrierprotein- => 3-oxooctanoyl-acp + CO2 + ACP  (c0bf)
   Genes: (fig|6666666.1032887.peg.3206) and (fig|6666666.1032887.peg.3210)

11. (3R)-3-Hydroxyoctanoyl-[acyl-carrier-protein]:NADP+ oxidoreductase, EC 1.1.1.100, 2.3.1.85, 2.3.1.86
   NADP + (R)-3-Hydroxyoctanoyl-[acyl-carrier protein] <=> NADPH + H+ + 3-oxooctanoyl-acp  (c0bf)

12. Decanoyl acyl carrier protein malonyl acyl carrier protein C acyltransferase decarboxylating, EC 2.3.1.179, 2.3.1.180, 2.3.1.41
   Decanoyl-ACP + Malonyl-acyl-carrierprotein- => 3-oxododecanoyl-acp + CO2 + ACP  (c0bf)
   Genes: (fig|6666666.1032887.peg.3206) and (fig|6666666.1032887.peg.3210)

13. (3R)-3-Hydroxydodecanoyl-[acyl-carrier-protein]:NADP+ oxidoreductase, EC 1.1.1.100, 2.3.1.85, 2.3.1.86
   NADP + D-3-Hydroxydodecanoyl-[acp] <=> NADPH + 3-oxododecanoyl-acp  (c0bf)

14. dodecanoyl acyl carrier protein malonyl acyl carrier protein C acyltransferase decarboxylating, EC 2.3.1.179, 2.3.1.180, 2.3.1.41
   Dodecanoyl-ACP + Malonyl-acyl-carrierprotein- => 3-oxotetradecanoyl-acp + CO2 + ACP  (c0bf)
   Genes: (fig|6666666.1032887.peg.3206) and (fig|6666666.1032887.peg.3210)

15. (3R)-3-Hydroxytetradecanoyl-[acyl-carrier-protein]:NADP+ oxidoreductase, EC 1.1.1.100, 2.3.1.85, 2.3.1.86
   NADP + HMA <=> NADPH + 3-oxotetradecanoyl-acp  (c0bf)

16. Tetradecanoyl acyl carrier protein malonyl acyl carrier protein C acyltransferase decarboxylating, EC 2.3.1.179, 2.3.1.180, 2.3.1.41
   Myristoyl-ACP + Malonyl-acyl-carrierprotein- => 3-oxohexadecanoyl-acp + CO2 + ACP  (c0bf)
   Genes: (fig|6666666.1032887.peg.3206) and (fig|6666666.1032887.peg.3210)

17. (3R)-3-Hydroxypalmitoyl-[acyl-carrier-protein]:NADP+ oxidoreductase, EC 1.1.1.100, 2.3.1.85, 2.3.1.86
   NADP + 2 H+ + R-3-hydroxypalmitoyl-acyl-carrierprotein- <=> NADPH + 3-oxohexadecanoyl-acp  (c0bf)

18. Octanoyl acyl carrier protein malonyl acyl carrier protein C acyltransferase decarboxylating, EC 2.3.1.179, 2.3.1.180, 2.3.1.41
   Octanoyl-ACP + Malonyl-acyl-carrierprotein- => 3-oxodecanoyl-acp + CO2 + ACP  (c0bf)
   Genes: (fig|6666666.1032887.peg.3210) and (fig|6666666.1032887.peg.3206)

19. (3R)-3-Hydroxydecanoyl-[acyl-carrier-protein]:NADP+ oxidoreductase, EC 1.1.1.100, 2.3.1.85, 2.3.1.86
   NADPH + H+ + 3-oxodecanoyl-acp => NADP + (R)-3-Hydroxydecanoyl-[acyl-carrier protein]  (c0bf)

20. (3R)-3-Hydroxybutanoyl-[acyl-carrier-protein] hydro-lyase, EC 2.3.1.85, 2.3.1.86, 4.2.1.58
   (R)-3-Hydroxydecanoyl-[acyl-carrier protein] <=> H2O + H+ + (2E)-Decenoyl-[acp]  (c0bf)

21. Decanoyl-[acyl-carrier protein]:malonyl-CoA C-acyltransferase(decarboxylating, oxoacyl- and enoyl-reducing), EC 1.3.1.9, 2.3.1.86
   (2E)-Decenoyl-[acp] + NADH + 2 H+ => NAD + Decanoyl-ACP  (c0bf)

22. 3oxoacyl-acp synthase (c18:0), EC 2.3.1.-, 2.3.1.179, 2.3.1.41
   H+ + hexadecanoyl-acp + Malonyl-acyl-carrierprotein- => CO2 + ACP + 3-Oxostearoyl-[acp]  (c0bf)

23. 3oxoacyl-acp reductase (c18:0), EC 1.1.1.100
   3-Oxostearoyl-[acp] + NADPH + H+ <=> NADP + 3-Hydroxystearoyl-[acp]  (c0bf)

24. 3hydroxyacyl-acp dehydratase (c18:0), EC 4.2.1.-
   3-Hydroxystearoyl-[acp] <=> H2O + (2E)-Octadecenoyl-[acp]  (c0bf)

25. rxn07579, EC 1.3.1.-, 1.3.1.9
   (2E)-Octadecenoyl-[acp] + NADH + H+ => NAD + Stearoyl-[acyl-carrier protein]  (c0bf)

26. FabH, EC 2.3.1.180
   Acetyl-CoA + Malonyl-acyl-carrierprotein- => CoA + CO2 + Acetoacetyl-ACP  (c0bf)

27. Acetyl-CoA:carbon-dioxide ligase (ADP-forming), EC 6.4.1.2
   ATP + Acetyl-CoA + H2CO3 <=> ADP + Phosphate + H+ + Malonyl-CoA  (c0bf)
   Genes: fig|6666666.1032887.peg.2332

28. (3R)-3-Hydroxypalmitoyl-[acyl-carrier-protein] hydro-lyase, EC 2.3.1.85, 2.3.1.86, 4.2.1.61
   R-3-hydroxypalmitoyl-acyl-carrierprotein- + 2 H+ <=> H2O + (2E)-Hexadecenoyl-[acp]  (c0bf)

29. Hexadecanoyl-[acyl-carrier protein]:malonyl-CoA C-acyltransferase(decarboxylating, oxoacyl- and enoyl-reducing), EC 1.3.1.9, 2.3.1.86
   (2E)-Hexadecenoyl-[acp] + NADH + H+ => NAD + hexadecanoyl-acp  (c0bf)

30. (3R)-3-Hydroxypalmitoyl-[acyl-carrier-protein] hydro-lyase, EC 2.3.1.85, 2.3.1.86, 4.2.1.59
   HMA <=> H2O + (2E)-Tetradecenoyl-[acp]  (c0bf)

31. Tetradecanoyl-[acyl-carrier protein]:malonyl-CoA C-acyltransferase(decarboxylating, oxoacyl- and enoyl-reducing), EC 1.3.1.9, 2.3.1.86
   (2E)-Tetradecenoyl-[acp] + NADH + 2 H+ => NAD + Myristoyl-ACP  (c0bf)

32. (3R)-3-Hydroxybutanoyl-[acyl-carrier-protein] hydro-lyase, EC 2.3.1.85, 2.3.1.86, 4.2.1.58
   D-3-Hydroxydodecanoyl-[acp] <=> H2O + (2E)-Dodecenoyl-[acp]  (c0bf)

33. Dodecanoyl-[acyl-carrier protein]:malonyl-CoA C-acyltransferase(decarboxylating, oxoacyl- and enoyl-reducing), EC 1.3.1.9, 2.3.1.86
   (2E)-Dodecenoyl-[acp] + NADH + 2 H+ => NAD + Dodecanoyl-ACP  (c0bf)

34. (3R)-3-Hydroxybutanoyl-[acyl-carrier-protein] hydro-lyase, EC 2.3.1.85, 2.3.1.86, 4.2.1.58
   (R)-3-Hydroxyoctanoyl-[acyl-carrier protein] <=> H2O + (2E)-Octenoyl-[acp]  (c0bf)

35. Octanoyl-[acyl-carrier protein]:malonyl-CoA C-acyltransferase(decarboxylating, oxoacyl- and enoyl-reducing), EC 1.3.1.9, 2.3.1.86
   (2E)-Octenoyl-[acp] + NADH + H+ => NAD + Octanoyl-ACP  (c0bf)

36. (3R)-3-Hydroxybutanoyl-[acyl-carrier-protein] hydro-lyase, EC 2.3.1.85, 2.3.1.86, 4.2.1.58
   D-3-Hydroxyhexanoyl-[acp] <=> H2O + (2E)-Hexenoyl-[acp]  (c0bf)

37. Hexanoyl-[acyl-carrier protein]:malonyl-CoA C-acyltransferase(decarboxylating, oxoacyl- and enoyl-reducing), EC 1.3.1.9, 2.3.1.86
   (2E)-Hexenoyl-[acp] + NADH + H+ => NAD + Hexanoyl-ACP  (c0bf)

38. (3R)-3-Hydroxybutanoyl-[acyl-carrier-protein] hydro-lyase, EC 4.2.1.58
   (R)-3-Hydroxybutanoyl-[acyl-carrier protein] <=> H2O + But-2-enoyl-[acyl-carrier protein]  (c0bf)

39. Butyryl-[acyl-carrier protein]:malonyl-CoA C-acyltransferase(decarboxylating, oxoacyl- and enoyl-reducing), EC 1.3.1.9, 2.3.1.86
   But-2-enoyl-[acyl-carrier protein] + NADH + 2 H+ => NAD + Butyryl-ACP  (c0bf)

40. Acyl carrier protein acetyltransferase
   hexadecanoyl-acp + CoA + H+ <=> Palmitoyl-CoA + ACP  (c0pr)
   Genes: fig|6666666.670881.peg.695

41. Malonyl CoA acyl carrier protein S malonyltransferase, EC 2.3.1.39, 2.3.1.85, 2.3.1.86
   H+ + Malonyl-CoA + ACP <=> CoA + Malonyl-acyl-carrierprotein-  (c0pr)
   Genes: fig|6666666.670881.peg.695

42. butyryl acyl carrier protein malonyl acyl carrier protein C acyltransferase decarboxylating, EC 2.3.1.179, 2.3.1.180, 2.3.1.41
   Butyryl-ACP + Malonyl-acyl-carrierprotein- => 3-Oxohexanoyl-[acp] + CO2 + ACP  (c0pr)
   Genes: (fig|6666666.670881.peg.2679 and fig|6666666.670881.peg.3071) or fig|6666666.670881.peg.759

43. (3R)-3-Hydroxyhexanoyl-[acyl-carrier-protein]:NADP+ oxidoreductase, EC 1.1.1.100, 2.3.1.85, 2.3.1.86
   D-3-Hydroxyhexanoyl-[acp] + NADP <=> 3-Oxohexanoyl-[acp] + NADPH  (c0pr)
   Genes: fig|6666666.618173.peg.297

44. acetyl-CoA:[acyl-carrier-protein] S-acetyltransferase, EC 2.3.1.179, 2.3.1.180, 2.3.1.38
   ACP + Acetyl-CoA <=> CoA + Acetyl-ACP  (c0pr)
   Genes: fig|6666666.670881.peg.2679 or fig|6666666.670881.peg.3071

45. Acyl acyl carrier protein malonyl acyl carrier protein C acyltransferase decarboxylating, EC 2.3.1.179, 2.3.1.180, 2.3.1.41
   Acetyl-ACP + Malonyl-acyl-carrierprotein- => Acetoacetyl-ACP + CO2 + ACP  (c0pr)
   Genes: (fig|6666666.670881.peg.2679 and fig|6666666.670881.peg.3071) or fig|6666666.670881.peg.759

46. (3R)-3-Hydroxybutanoyl-[acyl-carrier protein]:NADP+ oxidoreductase, EC 1.1.1.100, 2.3.1.85, 2.3.1.86
   (R)-3-Hydroxybutanoyl-[acyl-carrier protein] + NADP <=> NADPH + Acetoacetyl-ACP  (c0pr)
   Genes: fig|6666666.618173.peg.297

47. hexanoyl acyl carrier protein malonyl acyl carrier protein C acyltransferase decarboxylating, EC 2.3.1.179, 2.3.1.180, 2.3.1.41
   Hexanoyl-ACP + H+ + Malonyl-acyl-carrierprotein- => 3-oxooctanoyl-acp + CO2 + ACP  (c0pr)
   Genes: (fig|6666666.670881.peg.2679 and fig|6666666.670881.peg.3071) or fig|6666666.670881.peg.759

48. (3R)-3-Hydroxyoctanoyl-[acyl-carrier-protein]:NADP+ oxidoreductase, EC 1.1.1.100, 2.3.1.85, 2.3.1.86
   (R)-3-Hydroxyoctanoyl-[acyl-carrier protein] + NADP <=> NADPH + H+ + 3-oxooctanoyl-acp  (c0pr)

49. Decanoyl acyl carrier protein malonyl acyl carrier protein C acyltransferase decarboxylating, EC 2.3.1.179, 2.3.1.180, 2.3.1.41
   Decanoyl-ACP + Malonyl-acyl-carrierprotein- => 3-oxododecanoyl-acp + CO2 + ACP  (c0pr)
   Genes: (fig|6666666.670881.peg.2679 and fig|6666666.670881.peg.3071) or fig|6666666.670881.peg.759

50. (3R)-3-Hydroxydodecanoyl-[acyl-carrier-protein]:NADP+ oxidoreductase, EC 1.1.1.100, 2.3.1.85, 2.3.1.86
   D-3-Hydroxydodecanoyl-[acp] + NADP <=> NADPH + 3-oxododecanoyl-acp  (c0pr)

51. dodecanoyl acyl carrier protein malonyl acyl carrier protein C acyltransferase decarboxylating, EC 2.3.1.179, 2.3.1.180, 2.3.1.41
   Dodecanoyl-ACP + Malonyl-acyl-carrierprotein- => 3-oxotetradecanoyl-acp + CO2 + ACP  (c0pr)
   Genes: (fig|6666666.670881.peg.2679 and fig|6666666.670881.peg.3071) or fig|6666666.670881.peg.759

52. 3R 3 Hydroxytetradecanoyl acyl carrier protein NADP plus oxidoreductase, EC 1.1.1.100, 2.3.1.85, 2.3.1.86
   NADPH + 3-oxotetradecanoyl-acp => NADP + HMA  (c0pr)
   Genes: unknown gene

53. (3R)-3-Hydroxypalmitoyl-[acyl-carrier-protein] hydro-lyase, EC 2.3.1.85, 2.3.1.86, 4.2.1.59
   HMA <=> (2E)-Tetradecenoyl-[acp] + H2O  (c0pr)

54. Tetradecanoyl-[acyl-carrier protein]:malonyl-CoA C-acyltransferase(decarboxylating, oxoacyl- and enoyl-reducing), EC 1.3.1.9, 2.3.1.86
   NADH + 2 H+ + (2E)-Tetradecenoyl-[acp] => NAD + Myristoyl-ACP  (c0pr)

55. Tetradecanoyl acyl carrier protein malonyl acyl carrier protein C acyltransferase decarboxylating, EC 2.3.1.179, 2.3.1.180, 2.3.1.41
   Myristoyl-ACP + Malonyl-acyl-carrierprotein- => 3-oxohexadecanoyl-acp + CO2 + ACP  (c0pr)
   Genes: (fig|6666666.670881.peg.2679 and fig|6666666.670881.peg.3071) or fig|6666666.670881.peg.759

56. Octanoyl acyl carrier protein malonyl acyl carrier protein C acyltransferase decarboxylating, EC 2.3.1.179, 2.3.1.180, 2.3.1.41
   Octanoyl-ACP + Malonyl-acyl-carrierprotein- => 3-oxodecanoyl-acp + CO2 + ACP  (c0pr)
   Genes: (fig|6666666.670881.peg.3071 and fig|6666666.670881.peg.2679) or fig|6666666.670881.peg.759

57. (3R)-3-Hydroxydecanoyl-[acyl-carrier-protein]:NADP+ oxidoreductase, EC 1.1.1.100, 2.3.1.85, 2.3.1.86
   NADPH + H+ + 3-oxodecanoyl-acp => (R)-3-Hydroxydecanoyl-[acyl-carrier protein] + NADP  (c0pr)

58. (3R)-3-Hydroxybutanoyl-[acyl-carrier-protein] hydro-lyase, EC 2.3.1.85, 2.3.1.86, 4.2.1.58
   (R)-3-Hydroxydecanoyl-[acyl-carrier protein] <=> (2E)-Decenoyl-[acp] + H2O + H+  (c0pr)

59. Decanoyl-[acyl-carrier protein]:malonyl-CoA C-acyltransferase(decarboxylating, oxoacyl- and enoyl-reducing), EC 1.3.1.9, 2.3.1.86
   NADH + 2 H+ + (2E)-Decenoyl-[acp] => NAD + Decanoyl-ACP  (c0pr)

60. FabH, EC 2.3.1.180
   Acetyl-CoA + Malonyl-acyl-carrierprotein- => CoA + Acetoacetyl-ACP + CO2  (c0pr)
   Genes: fig|6666666.618173.peg.3071

61. Palmitate:CoA ligase (AMP-forming), EC 6.2.1.3
   Palmitate + ATP + CoA => PPi + AMP + H+ + Palmitoyl-CoA  (c0pr)
   Genes: fig|6666666.670881.peg.2608 or fig|6666666.670881.peg.1371 or fig|6666666.670881.peg.481 or fig|6666666.670881.peg.1372

62. (3R)-3-Hydroxybutanoyl-[acyl-carrier-protein] hydro-lyase, EC 4.2.1.58
   (R)-3-Hydroxybutanoyl-[acyl-carrier protein] <=> But-2-enoyl-[acyl-carrier protein] + H2O  (c0pr)
   Genes: fig|6666666.618173.peg.297

63. Butyryl-[acyl-carrier protein]:malonyl-CoA C-acyltransferase(decarboxylating, oxoacyl- and enoyl-reducing and thioester-hydrolysing), EC 1.3.1.10
   NADPH + 2 H+ + But-2-enoyl-[acyl-carrier protein] => Butyryl-ACP + NADP  (c0pr)

64. (3R)-3-Hydroxybutanoyl-[acyl-carrier-protein] hydro-lyase, EC 2.3.1.85, 2.3.1.86, 4.2.1.58
   (2E)-Hexenoyl-[acp] + H2O <=> D-3-Hydroxyhexanoyl-[acp]  (c0pr)
   Genes: fig|6666666.618173.peg.729

65. Hexanoyl-[acyl-carrier protein]:oxoacyl- and enoyl-reducing and thioester-hydrolysing), EC 1.3.1.10, 1.3.1.39, 2.3.1.85
   (2E)-Hexenoyl-[acp] + H+ + NADPH => NADP + Hexanoyl-ACP  (c0pr)

66. (3R)-3-Hydroxybutanoyl-[acyl-carrier-protein] hydro-lyase, EC 2.3.1.85, 2.3.1.86, 4.2.1.58
   (R)-3-Hydroxyoctanoyl-[acyl-carrier protein] <=> (2E)-Octenoyl-[acp] + H2O  (c0pr)

67. Octanoyl-[acyl-carrier protein]:malonyl-CoA C-acyltransferase(decarboxylating, oxoacyl- and enoyl-reducing), EC 1.3.1.9, 2.3.1.86
   NADH + H+ + (2E)-Octenoyl-[acp] => NAD + Octanoyl-ACP  (c0pr)

68. (3R)-3-Hydroxybutanoyl-[acyl-carrier-protein] hydro-lyase, EC 2.3.1.85, 2.3.1.86, 4.2.1.58
   D-3-Hydroxydodecanoyl-[acp] <=> (2E)-Dodecenoyl-[acp] + H2O  (c0pr)

69. Dodecanoyl-[acyl-carrier protein]:malonyl-CoA C-acyltransferase(decarboxylating, oxoacyl- and enoyl-reducing), EC 1.3.1.9, 2.3.1.86
   NADH + 2 H+ + (2E)-Dodecenoyl-[acp] => NAD + Dodecanoyl-ACP  (c0pr)

Subsystem: Fatty acid biosynthesis